One subsystem of AGORA2 Enterococcus faecium TX0133B, a genome-scale metabolic model of Enterococcus faecium TX0133B, version 2.01: 4 reactions and 2 genes.

reaction | equation | compartment | EC | gene rule | PMID
Chloramphenicol Microbiota nitroreduction | Chloramphenicol + H+ + NADPH ⇌ H2O + NADP+ + Nitrosochloramphenicol | cytosol | - | 749524.3.2187.peg | -
Clonazepam Microbiota nitroreduction | Clonazepam + 3 H+ + 3 NADPH ⇌ 7-Aminoclonazepam + 2 H2O + 3 NADP+ | cytosol | - | 749524.3.2187.peg | -
Cytidine Deaminase (Gemcitabine) | Gemcitabine + H2O + H+ → 2,2-Difluorodeoxyuridine + Ammonium | cytosol | - | 749524.3.174.peg | -
Nitrazepam Microbiota nitroreduction | 3 H+ + 3 NADPH + Nitrazepam, Benzalin, Neozepam ⇌ 7-Amino Nitrozepam + 2 H2O + 3 NADP+ | cytosol | - | 749524.3.2187.peg | -

Genes: 749524.3.2187.peg, 749524.3.174.peg

Subsystem: Drug metabolism